flavin biosynthesis II (archaea) in an organism or community that the file does not name
Subsystem of filtered-Reactions.tbl (DriesClose/Validation-PaRMMoSaHN), a genome-scale metabolic model of an organism or community that the file does not name. It holds 6 reactions and 5 genes.

reaction | equation | compartment | EC | gene rule | PMID
ATP:FMN adenylyltransferase | ATP + FMN <=> PPi + FAD | cytosol | 2.7.7.2 | NOEMGP_09390 | -
2,5-Diamino-6-hydroxy-4-(5-phosphoribosylamino)-pyrimidine 2-aminohydrolase | H+ + H2O + 2,5-Diamino-6-(5'-phosphoribosylamino)-4-pyrimidineone => NH3 + 5-Amino-6--5-phosphoribosylaminouracil | cytosol | 3.5.4.26 | NOEMGP_18930 | -
D-ribulose 5-phosphate formate-lyase (L-3,4-dihydroxybutan-2-one 4-phosphate-forming) | D-Ribulose5-phosphate => H+ + Formate + 3-4-dihydroxy-2-butanone4-phosphate | cytosol | 4.1.99.12 | NOEMGP_18940 | -
5-amino-6-(D-ribitylamino)uracil butanedionetransferase | 4--1-D-Ribitylamino-5-aminouracil + 3-4-dihydroxy-2-butanone4-phosphate <=> H+ + 2 H2O + 6-7-Dimethyl-8--1-D-ribityllumazine + Phosphate | cytosol | 2.5.1.78 | NOEMGP_18945 | -
6,7-Dimethyl-8-(1-D-ribityl)lumazine:6,7-dimethyl-8-(1-D-ribityl)lumazine 2,3-butanediyltransferase | H+ + 2 6-7-Dimethyl-8--1-D-ribityllumazine => Riboflavin + 4--1-D-Ribitylamino-5-aminouracil | cytosol | 2.5.1.9 | NOEMGP_18935 | -
2,5-diamino-6-ribitylamino-4(3H)-pyrimidinone 5'-phosphate deaminase | H+ + H2O + 2,5-diamino-6-ribitylamino-4(3H)-pyrimidinone 5'-phosphate => NH3 + 5-Amino-6--5-phosphoribitylaminouracil | cytosol | 3.5.4.26 | NOEMGP_18930 | -